Pathway: One carbon pool by folate - Bradyrhizobium sp. BF49
KEGG pathway brad00670
Organism: Bradyrhizobium sp. BF49 (Prokaryotes > Bacteria > Alphaproteobacteria > Bradyrhizobium)
Genes are placed on KEGG's reference pathway by orthology. The organism may not use every step.
Class: Metabolism > Metabolism of cofactors and vitamins

[C1-unit interconversion, prokaryotes (module M00140, partly present)]
1) Tetrahydrofolate <=> 5,10-Methylenetetrahydrofolate. 5,10-Methylenetetrahydrofolate + Glycine + H2O <=> Tetrahydrofolate + L-Serine (R00945, EC 2.1.2.1). Catalysed by glycine hydroxymethyltransferase: BF49_6544.
2) 5,10-Methylenetetrahydrofolate <=> 5,10-Methenyltetrahydrofolate. 5,10-Methylenetetrahydrofolate + NADP+ <=> 5,10-Methenyltetrahydrofolate + NADPH (R01220, EC 1.5.1.5). Catalysed by methylenetetrahydrofolate dehydrogenase (NADP+) / methenyltetrahydrofolate cyclohydrolase: BF49_0301.
3) 5,10-Methenyltetrahydrofolate <=> 10-Formyltetrahydrofolate. 5,10-Methenyltetrahydrofolate + H2O <=> 10-Formyltetrahydrofolate + H+ (R01655, EC 3.5.4.9). Catalysed by methylenetetrahydrofolate dehydrogenase (NADP+) / methenyltetrahydrofolate cyclohydrolase: BF49_0301.
4) 10-Formyltetrahydrofolate <=> Tetrahydrofolate. Reaction R00943. No gene is listed for this step.

[Methionine degradation (module M00035, partly present)]
1) L-Methionine => S-Adenosyl-L-methionine. Orthophosphate + Diphosphate + S-Adenosyl-L-methionine <=> ATP + L-Methionine + H2O (R00177, EC 2.5.1.6). Catalysed by S-adenosylmethionine synthetase: BF49_5701.
2) S-Adenosyl-L-methionine => S-Adenosyl-L-homocysteine. S-Adenosyl-L-methionine + DNA cytosine <=> S-Adenosyl-L-homocysteine + 5-Methylcytosine in DNA (R04858, EC 2.1.1.37). Catalysed by DNA (cytosine-5)-methyltransferase 1: BF49_0785.
3) S-Adenosyl-L-homocysteine => L-Homocysteine. S-Adenosyl-L-homocysteine + H2O <=> Adenosine + L-Homocysteine (R00192, EC 3.13.2.1). Catalysed by adenosylhomocysteinase: BF49_5702.
4) L-Serine + L-Homocysteine => L-Cystathionine. Reaction R01290. No gene is listed for this step.

[Further reactions]
5-Methyltetrahydrofolate <=> Tetrahydrofolate. 5-Methyltetrahydrofolate + L-Homocysteine <=> Tetrahydrofolate + L-Methionine (R00946, EC 2.1.1.13). Catalysed by 5-methyltetrahydrofolate--homocysteine methyltransferase: BF49_4190.
Tetrahydrofolate <=> 5,10-Methylenetetrahydrofolate. [Protein]-S8-aminomethyldihydrolipoyllysine + Tetrahydrofolate <=> Dihydrolipoylprotein + 5,10-Methylenetetrahydrofolate + Ammonia (R04125, EC 2.1.2.10). Catalysed by glycine cleavage system T protein (aminomethyltransferase): BF49_5886.
5,10-Methylenetetrahydrofolate <=> Dihydrofolate. dUMP + 5,10-Methylenetetrahydrofolate <=> Dihydrofolate + dTMP (R02101, EC 2.1.1.45). Catalysed by thymidylate synthase: BF49_5161.
Dihydrofolate <=> Tetrahydrofolate. Tetrahydrofolate + NAD+ <=> Dihydrofolate + NADH + H+ (R00936, EC 1.5.1.3). Catalysed by dihydrofolate reductase: BF49_5163.
Dihydrofolate <=> Tetrahydrofolate. Tetrahydrofolate + NADP+ <=> Dihydrofolate + NADPH + H+ (R00939, EC 1.5.1.3). Catalysed by dihydrofolate reductase: BF49_5163.
5,10-Methylenetetrahydrofolate => 5-Methyltetrahydrofolate. 5-Methyltetrahydrofolate + NAD+ <=> 5,10-Methylenetetrahydrofolate + NADH + H+ (R07168, EC 1.5.1.54). Catalysed by methylenetetrahydrofolate reductase (NADH): BF49_4191.
5,10-Methenyltetrahydrofolate => Folinic acid. Folinic acid <=> 5,10-Methenyltetrahydrofolate + H2O (R02300, EC 2.1.2.10). Catalysed by glycine cleavage system T protein (aminomethyltransferase): BF49_5886.
Folinic acid => 5,10-Methenyltetrahydrofolate. ATP + Folinic acid + H+ <=> ADP + Orthophosphate + 5,10-Methenyltetrahydrofolate (R02301, EC 6.3.3.2). Catalysed by 5-formyltetrahydrofolate cyclo-ligase: BF49_4305.
5,10-Methenyltetrahydrofolate => Tetrahydrofolate. 5'-Phosphoribosylglycinamide + 5,10-Methenyltetrahydrofolate + H2O <=> 5'-Phosphoribosyl-N-formylglycinamide + Tetrahydrofolate (R04326, EC 2.1.2.2). Catalysed by phosphoribosylglycinamide formyltransferase 1: BF49_0936.
10-Formyltetrahydrofolate => Tetrahydrofolate. 10-Formyltetrahydrofolate + H2O <=> Formate + Tetrahydrofolate (R00944, EC 3.5.1.10). Catalysed by formyltetrahydrofolate deformylase: BF49_5691.
10-Formyltetrahydrofolate <=> Tetrahydrofolate. 10-Formyltetrahydrofolate + 5'-Phosphoribosylglycinamide <=> Tetrahydrofolate + 5'-Phosphoribosyl-N-formylglycinamide (R04325, EC 2.1.2.2). Catalysed by phosphoribosylglycinamide formyltransferase 1: BF49_0936.
10-Formyltetrahydrofolate <=> Tetrahydrofolate. 10-Formyltetrahydrofolate + 1-(5'-Phosphoribosyl)-5-amino-4-imidazolecarboxamide <=> Tetrahydrofolate + 1-(5'-Phosphoribosyl)-5-formamido-4-imidazolecarboxamide (R04560, EC 2.1.2.3). Catalysed by phosphoribosylaminoimidazolecarboxamide formyltransferase / IMP cyclohydrolase: BF49_0261.
Folate => Tetrahydrofolate. Tetrahydrofolate + 2 NAD+ <=> Folate + 2 NADH + 2 H+ (R00937, EC 1.5.1.3). Catalysed by dihydrofolate reductase: BF49_5163.
Folate => Tetrahydrofolate. Tetrahydrofolate + 2 NADP+ <=> Folate + 2 NADPH + 2 H+ (R00940, EC 1.5.1.3). Catalysed by dihydrofolate reductase: BF49_5163.
Folate <=> Dihydrofolate. Dihydrofolate + NAD+ <=> Folate + NADH + H+ (R02235, EC 1.5.1.3). Catalysed by dihydrofolate reductase: BF49_5163.
Folate <=> Dihydrofolate. Dihydrofolate + NADP+ <=> Folate + NADPH + H+ (R02236, EC 1.5.1.3). Catalysed by dihydrofolate reductase: BF49_5163.

[Other genes on the map]
BF49_5884: Glycine dehydrogenase decarboxylating glycine cleavage system P protein EC 1442 [K00281; EC 1.4.4.2]
BF49_0410: Dihydrolipoamide dehydrogenase of 2oxoglutarate dehydrogenase EC 1814 [K00382; EC 1.8.1.4]
BF49_6764: Dihydrolipoamide dehydrogenase of pyruvate dehydrogenase complex EC 1814 [K00382; EC 1.8.1.4]
BF49_5885: Glycine cleavage system H protein [K02437]

[Modules complete in this genome]
Tetrahydrofolate biosynthesis, GTP => THF (M00126)
Glycine cleavage system (M00621)
